One subsystem of AGORA2 Staphylococcus aureus HI013, a genome-scale metabolic model of Staphylococcus aureus HI013, version 2.01: 7 reactions and 5 genes.

1. geranylgeranyltranstransferase, EC 2.5.1.81
   2-trans,6-trans,10-trans-geranylgeranyl diphosphate(3-) + Isopentenyl diphosphate -> all-trans-Pentaprenyl diphosphate + Diphosphate  (cytosol)
   Genes: SWA_RS13915 or SWA_RS13925

2. trans-pentaprenyltranstransferase, EC 2.5.1.90
   Isopentenyl diphosphate + all-trans-Pentaprenyl diphosphate -> all-trans-Hexaprenyl diphosphate + Diphosphate  (cytosol)
   Genes: SWA_RS13915 or SWA_RS13925

3. trans-hexaprenyltranstransferase, EC 2.5.1.30
   all-trans-Hexaprenyl diphosphate + Isopentenyl diphosphate -> all-trans-Heptaprenyl diphosphate + Diphosphate  (cytosol)
   Genes: SWA_RS13925 and SWA_RS13915

4. all-trans-Heptaprenyltransferase, EC 2.5.1.90
   all-trans-Heptaprenyl diphosphate + Isopentenyl diphosphate -> all-trans-Octaprenyl diphosphate + Diphosphate  (cytosol)

5. 2-C-methyl-D-erythritol 4-phosphate cytidylyltransferase, EC 2.7.7.60
   2-C-methyl-D-erythritol 4-phosphate + CTP + H+ -> 4-(cytidine 5-diphospho)-2-C-methyl-D-erythritol + Diphosphate  (cytosol)
   Genes: SWA_RS08170 or SWA_RS08190

6. 4-(cytidine 5-diphospho)-2-C-methyl-D-erythritol kinase, EC 2.7.1.148
   4-(cytidine 5-diphospho)-2-C-methyl-D-erythritol + ATP -> 2-phospho-4-(cytidine 5-diphospho)-2-C-methyl-D-erythritol + ADP + H+  (cytosol)
   Genes: SWA_RS09290

7. prenyl transferase, EC 2.5.1.30
   Farnesyl diphosphate + 4 Isopentenyl diphosphate -> all-trans-Heptaprenyl diphosphate + 4 Diphosphate  (cytosol)

Genes: SWA_RS09290, SWA_RS13915, SWA_RS13925, SWA_RS08170, SWA_RS08190

Subsystem: Terpenoid backbone biosynthesis